Lysine biosynthesis in Gardnerella vaginalis 1500E
Subsystem of 698957.3 (emmamglass/Gardnerella_Pangenome), a genome-scale metabolic model of Gardnerella vaginalis 1500E. It holds 4 reactions and 8 genes.
The model file names no subsystems; reactions are grouped by the subsystem or pathway that their identifiers have in BiGG, VMH, KEGG or MetaCyc, so a group may be only a fragment of its pathway.
Gene identifiers with a prefix, such as sale:EPH95_01990, appear to be sequence matches in KEGG and can belong to other species.

- N-acetyl-LL-2,6-diaminopimelate + 2-Oxoglutarate <-> L-2-Acetamido-6-oxopimelate + L-Glutamate in the cytosol. Acetyl-L,L-diaminopimelate aminotransferase (EC 2.6.1.-), encoded by sale:EPH95_01990.
- meso-2,6-Diaminopimelate + ATP + UDP-N-acetylmuramoyl-L-alanyl-D-glutamate -> UDP-N-acetylmuramoyl-L-alanyl-D-gamma-glutamyl-meso-2-6-diaminopimelate + ADP + Phosphate + H+ in the cytosol. Udp-N-Acetylmuramoyl-L-Alanyl-D-Glutamate:(L)-Meso-2,6-Diaminoheptanedioate Gamma-Ligase (Adp-Forming) (EC 6.3.2.13), encoded by mfi:DSM1535_2423 or blo:BL1356 or pacd:EGX94_09825 or smur:BWP33_05770.
- UDP-N-acetylmuramoyl-L-alanyl-D-gamma-glutamyl-meso-2-6-diaminopimelate + ATP + Ala-Ala <-> UDP-N-acetylmuramoyl-L-alanyl-D-glutamyl-6-carboxy-L-lysyl-D-alanyl- D-alanine + ADP + Phosphate + H+ in the cytosol. UDP-N-acetylmuramoyl-L-alanyl-D-glutamyl-meso-2,6-diaminopimeloyl-D-alanyl-D-alanine synthetase (EC 6.3.2.10, 6.3.2.15), encoded by gva:HMPREF0424_1105 or slac:SKTS_14590.
- N-Succinyl-L-2,6-diaminopimelate + H2O <-> LL-2,6-Diaminopimelate + Succinate in the cytosol. N-Succinyl-LL-2,6-diaminoheptanedioate amidohydrolase (EC 3.5.1.18), encoded by sgo:SGO_0459.

Genes: gva:HMPREF0424_1105, slac:SKTS_14590, sale:EPH95_01990, mfi:DSM1535_2423, blo:BL1356, pacd:EGX94_09825, smur:BWP33_05770, sgo:SGO_0459